One subsystem of Azotobacter vinelandii CA6 (jmcamza/biotech-strains-gems), a genome-scale metabolic model of Azotobacter vinelandii CA6: 5 reactions and 5 genes.
The model file names no subsystems; reactions are grouped by the subsystem or pathway that their identifiers have in BiGG, VMH, KEGG or MetaCyc, so a group may be only a fragment of its pathway.

1. Adenosine 5'-phosphosulfate reductase;, EC 1.8.4.10
   Adenosine 5'-phosphosulfate + Reduced thioredoxin => AMP + 2 H+ + Sulfite + Oxidized thioredoxin  (cytosol)
   Genes: ACZ5DL_RS12830 [WP_012700901_1]

2. Sulfite reductase (NADPH2), EC 1.8.1.2
   5 H+ + 3 NADPH + Sulfite => 3 H2O + Hydrogen sulfide + 3 NADP+  (cytosol)
   Genes: ACZ5DL_RS17870 [WP_012699891_1] and ACZ5DL_RS10825 [WP_012701314_1]

3. FMNH2 dependent monooxygenase
   Reduced FMN + O2 + Taurine => Aminoacetaldehyde + FMN + H+ + H2O + Sulfite  (cytosol)
   Genes: ssuD [WP_012701601_1]

4. Aminoacetaldehyde oxidation
   Aminoacetaldehyde + H2O + NAD+ => Glycine + 2 H+ + NADH  (cytosol)
   Genes: WP_012702366.1

5. Metanesulfonate reductase  NADPH2, EC 1.8.2.2
   3 H2O + 3 NADP+ + Methanethiol <=> 4 H+ + Methanesulfonate + 3 NADPH  (cytosol)

Genes: WP_012702366.1, ACZ5DL_RS12830, ssuD, ACZ5DL_RS17870, ACZ5DL_RS10825

Subsystem: Sulfur metabolism